Lipopolysaccharide biosynthesis in Veillonella dispar
Subsystem of Veillonella_dispar (ChildrenGutMicrobialGEMs), a genome-scale metabolic model of Veillonella dispar. It holds 14 reactions.

reaction | equation | compartment | EC | gene rule | PMID
rxn06729: 3 Hydroxytetradecanoly acyl carrier protein UDP N acetyl | HMA + UDP-N-acetylglucosamine → ACP + UDP-3-O-(beta-hydroxymyristoyl)-N-acetylglucosamine | cytosol | 2.3.1.129 | - | -
rxn03146: UDP-3-O-acetylglucosamine deacetylase | H2O + UDP-3-O-(beta-hydroxymyristoyl)-N-acetylglucosamine ⇌ Acetate + UDP-3-O-(beta-hydroxymyristoyl)-D-glucosamine | cytosol | 3.5.1.- | - | -
rxn06723: UDP-3-O-(3-hydroxymyristoyl)glucosamine acyltransferase | HMA + UDP-3-O-(beta-hydroxymyristoyl)-D-glucosamine → H+ + ACP + UDP-2,3-bis(3-hydroxytetradecanoyl)glucosamine | cytosol | 2.3.1.- | - | -
rxn03159: UDP-2,3-bis(3-hydroxytetradecanoyl)-beta-D-glucosamine:2,3-bis-(3- | Lipid X + UDP-2,3-bis(3-hydroxytetradecanoyl)glucosamine ⇌ UDP + Lipid A disaccharide | cytosol | 2.4.1.182 | - | -
rxn03181: ATP:2,3,2',3'-tetrakis(3-hydroxytetradecanoyl)-D-glucosaminyl-beta- | ATP + Lipid A disaccharide ⇌ ADP + Lipid IV(A) | cytosol | 2.7.1.130 | - | -
rxn02331: 2-Dehydro-3-deoxy-D-octonate-8-phosphate | H2O + Phosphoenolpyruvate + D-Arabinose5-phosphate → H+ + Phosphate + 3-Deoxy-D-manno-octulosonate8-phosphate | cytosol | 2.5.1.55 | - | -
rxn02404: 3-Deoxy-D-manno-octulosonate-8-phosphate 8-phosphohydrolase | H2O + 3-Deoxy-D-manno-octulosonate8-phosphate → H+ + Phosphate + KDO | cytosol | 3.1.3.45 | - | -
rxn02405: CTP:3-deoxy-D-manno-octulosonate cytidylyltransferase | CTP + KDO → PPi + CMP-KDO | cytosol | 2.7.7.38 | - | -
rxn06865: Endotoxin Synthesis (lauroyl transferase) | Dodecanoyl-ACP + kdo2-lipid iva → ACP + Lauroyl-KDO2-lipid IV(A) | cytosol | 2.3.1.- | - | -
rxn03917: sedoheptulose 7-phosphate isomerase | Sedoheptulose7-phosphate ⇌ D-Glycero-D-manno-heptose7-phosphate | cytosol | 5.-.-.- | - | -
rxn03918: D-glycero-D-manno-heptose 7-phosphate kinase | ATP + D-Glycero-D-manno-heptose7-phosphate ⇌ ADP + D-Glycero-D-manno-heptose1-7-bisphosphate | cytosol | 2.7.-.- | - | -
rxn03919: D-glycero-D-manno-heptose 1,7-bisphosphate phosphatase | H2O + D-Glycero-D-manno-heptose1-7-bisphosphate → H+ + Phosphate + D-Glycero-D-manno-heptose1-phosphate | cytosol | 3.1.-.- | - | -
rxn03916: D-glycero-D-manno-hepose 1-phosphate adenyltransferase | ATP + D-Glycero-D-manno-heptose1-phosphate ⇌ PPi + ADP-D-glycero-D-manno-heptose | cytosol | 2.7.-.- | - | -
rxn03511: ADP-D-glycero-D-manno-heptose 6-epimerase | ADP-D-glycero-D-manno-heptose ⇌ ADP-L-glycero-D-manno-heptose | cytosol | 5.1.3.20 | - | -